A KEGG organism pathway
Organism: Psychrobacter alimentarius (Prokaryotes > Bacteria > other Gammaproteobacteria > Psychrobacter)
The steps and any description are KEGG's general ones. This genome's genes are matched to them by orthology.

## Reaction sequence 1
(1) Acetyl-[acyl-carrier protein] + Malonyl-[acyl-carrier protein] => Acetoacetyl-[acp]. Acetyl-[acyl-carrier protein] + Malonyl-[acyl-carrier protein] <=> Acetoacetyl-[acp] + CO2 + Acyl-carrier protein (R04355, EC 2.3.1.179, 2.3.1.41). Catalysed by 3-oxoacyl-[acyl-carrier-protein] synthase I: A3K91_2438; 3-oxoacyl-[acyl-carrier-protein] synthase II: A3K91_2521.
(2) Acetoacetyl-[acp] => (3R)-3-Hydroxybutanoyl-[acyl-carrier protein]. (3R)-3-Hydroxybutanoyl-[acyl-carrier protein] + NADP+ <=> Acetoacetyl-[acp] + NADPH + H+ (R04533, EC 1.1.1.100). Catalysed by 3-oxoacyl-[acyl-carrier protein] reductase: A3K91_0599, A3K91_1028.
(3) (3R)-3-Hydroxybutanoyl-[acyl-carrier protein] => But-2-enoyl-[acyl-carrier protein]. (3R)-3-Hydroxybutanoyl-[acyl-carrier protein] <=> But-2-enoyl-[acyl-carrier protein] + H2O (R04428, EC 4.2.1.59). Catalysed by 3-hydroxyacyl-[acyl-carrier-protein] dehydratase: A3K91_0804.
(4) But-2-enoyl-[acyl-carrier protein] => Butyryl-[acp]. Butyryl-[acp] + NAD+ <=> But-2-enoyl-[acyl-carrier protein] + NADH + H+ (R04429, EC 1.3.1.9). Catalysed by enoyl-[acyl-carrier protein] reductase I: A3K91_1424. Alternatively: Butyryl-[acp] + NADP+ <=> But-2-enoyl-[acyl-carrier protein] + NADPH + H+ (R04430, EC 1.3.1.10). Catalysed by enoyl-[acyl-carrier protein] reductase I: A3K91_1424.
(5) Butyryl-[acp] + Malonyl-[acyl-carrier protein] => 3-Oxohexanoyl-[acp]. Butyryl-[acp] + Malonyl-[acyl-carrier protein] <=> 3-Oxohexanoyl-[acp] + CO2 + Acyl-carrier protein (R04952, EC 2.3.1.179, 2.3.1.41). Catalysed by 3-oxoacyl-[acyl-carrier-protein] synthase I: A3K91_2438; 3-oxoacyl-[acyl-carrier-protein] synthase II: A3K91_2521.
(6) 3-Oxohexanoyl-[acp] => (3R)-3-Hydroxyhexanoyl-[acyl-carrier protein]. (3R)-3-Hydroxyhexanoyl-[acyl-carrier protein] + NADP+ <=> 3-Oxohexanoyl-[acp] + NADPH + H+ (R04953, EC 1.1.1.100). Catalysed by 3-oxoacyl-[acyl-carrier protein] reductase: A3K91_0599, A3K91_1028.
(7) (3R)-3-Hydroxyhexanoyl-[acyl-carrier protein] => trans-Hex-2-enoyl-[acp]. (3R)-3-Hydroxyhexanoyl-[acyl-carrier protein] <=> trans-Hex-2-enoyl-[acp] + H2O (R04954, EC 4.2.1.59). Catalysed by 3-hydroxyacyl-[acyl-carrier-protein] dehydratase: A3K91_0804.
(8) trans-Hex-2-enoyl-[acp] => Hexanoyl-[acp]. Hexanoyl-[acp] + NAD+ <=> trans-Hex-2-enoyl-[acp] + NADH + H+ (R04955, EC 1.3.1.9). Catalysed by enoyl-[acyl-carrier protein] reductase I: A3K91_1424. Alternatively: Hexanoyl-[acp] + NADP+ <=> trans-Hex-2-enoyl-[acp] + NADPH + H+ (R04956, EC 1.3.1.10). Catalysed by enoyl-[acyl-carrier protein] reductase I: A3K91_1424.
(9) Hexanoyl-[acp] + Malonyl-[acyl-carrier protein] => 3-Oxooctanoyl-[acp]. Hexanoyl-[acp] + Malonyl-[acyl-carrier protein] <=> 3-Oxooctanoyl-[acp] + CO2 + Acyl-carrier protein (R04957, EC 2.3.1.179, 2.3.1.41). Catalysed by 3-oxoacyl-[acyl-carrier-protein] synthase I: A3K91_2438; 3-oxoacyl-[acyl-carrier-protein] synthase II: A3K91_2521.
(10) 3-Oxooctanoyl-[acp] => (3R)-3-Hydroxyoctanoyl-[acyl-carrier protein]. (3R)-3-Hydroxyoctanoyl-[acyl-carrier protein] + NADP+ <=> 3-Oxooctanoyl-[acp] + NADPH + H+ (R04536, EC 1.1.1.100). Catalysed by 3-oxoacyl-[acyl-carrier protein] reductase: A3K91_0599, A3K91_1028.
(11) (3R)-3-Hydroxyoctanoyl-[acyl-carrier protein] => trans-Oct-2-enoyl-[acp]. (3R)-3-Hydroxyoctanoyl-[acyl-carrier protein] <=> trans-Oct-2-enoyl-[acp] + H2O (R04537, EC 4.2.1.59). Catalysed by 3-hydroxyacyl-[acyl-carrier-protein] dehydratase: A3K91_0804.
(12) trans-Oct-2-enoyl-[acp] => Octanoyl-[acp]. Octanoyl-[acp] + NAD+ <=> trans-Oct-2-enoyl-[acp] + NADH + H+ (R04958, EC 1.3.1.9). Catalysed by enoyl-[acyl-carrier protein] reductase I: A3K91_1424. Alternatively: Octanoyl-[acp] + NADP+ <=> trans-Oct-2-enoyl-[acp] + NADPH + H+ (R04959, EC 1.3.1.10). Catalysed by enoyl-[acyl-carrier protein] reductase I: A3K91_1424.
(13) Octanoyl-[acp] + Malonyl-[acyl-carrier protein] => 3-Oxodecanoyl-[acp]. Octanoyl-[acp] + Malonyl-[acyl-carrier protein] <=> 3-Oxodecanoyl-[acp] + CO2 + Acyl-carrier protein (R04960, EC 2.3.1.179, 2.3.1.41). Catalysed by 3-oxoacyl-[acyl-carrier-protein] synthase I: A3K91_2438; 3-oxoacyl-[acyl-carrier-protein] synthase II: A3K91_2521.
(14) 3-Oxodecanoyl-[acp] => (3R)-3-Hydroxydecanoyl-[acyl-carrier protein]. (3R)-3-Hydroxydecanoyl-[acyl-carrier protein] + NADP+ <=> 3-Oxodecanoyl-[acp] + NADPH (R04534, EC 1.1.1.100). Catalysed by 3-oxoacyl-[acyl-carrier protein] reductase: A3K91_0599, A3K91_1028.
(15) (3R)-3-Hydroxydecanoyl-[acyl-carrier protein] => trans-Dec-2-enoyl-[acp]. (3R)-3-Hydroxydecanoyl-[acyl-carrier protein] <=> trans-Dec-2-enoyl-[acp] + H2O (R04535, EC 4.2.1.59). Catalysed by 3-hydroxyacyl-[acyl-carrier-protein] dehydratase: A3K91_0804.
(16) trans-Dec-2-enoyl-[acp] => Decanoyl-[acp]. Decanoyl-[acp] + NAD+ <=> trans-Dec-2-enoyl-[acp] + NADH + H+ (R04961, EC 1.3.1.9). Catalysed by enoyl-[acyl-carrier protein] reductase I: A3K91_1424. Alternatively: Decanoyl-[acp] + NADP+ <=> trans-Dec-2-enoyl-[acp] + NADPH + H+ (R04962, EC 1.3.1.10). Catalysed by enoyl-[acyl-carrier protein] reductase I: A3K91_1424.
(17) Decanoyl-[acp] + Malonyl-[acyl-carrier protein] => 3-Oxododecanoyl-[acp]. Decanoyl-[acp] + Malonyl-[acyl-carrier protein] <=> 3-Oxododecanoyl-[acp] + CO2 + Acyl-carrier protein (R04963, EC 2.3.1.179, 2.3.1.41). Catalysed by 3-oxoacyl-[acyl-carrier-protein] synthase I: A3K91_2438; 3-oxoacyl-[acyl-carrier-protein] synthase II: A3K91_2521.
(18) 3-Oxododecanoyl-[acp] => (3R)-3-Hydroxydodecanoyl-[acyl-carrier protein]. (3R)-3-Hydroxydodecanoyl-[acyl-carrier protein] + NADP+ <=> 3-Oxododecanoyl-[acp] + NADPH + H+ (R04964, EC 1.1.1.100). Catalysed by 3-oxoacyl-[acyl-carrier protein] reductase: A3K91_0599, A3K91_1028.
(19) (3R)-3-Hydroxydodecanoyl-[acyl-carrier protein] => trans-Dodec-2-enoyl-[acp]. (3R)-3-Hydroxydodecanoyl-[acyl-carrier protein] <=> trans-Dodec-2-enoyl-[acp] + H2O (R04965, EC 4.2.1.59). Catalysed by 3-hydroxyacyl-[acyl-carrier-protein] dehydratase: A3K91_0804.
(20) trans-Dodec-2-enoyl-[acp] => Dodecanoyl-[acyl-carrier protein]. Dodecanoyl-[acyl-carrier protein] + NAD+ <=> trans-Dodec-2-enoyl-[acp] + NADH + H+ (R04724, EC 1.3.1.9). Catalysed by enoyl-[acyl-carrier protein] reductase I: A3K91_1424. Alternatively: Dodecanoyl-[acyl-carrier protein] + NADP+ <=> trans-Dodec-2-enoyl-[acp] + NADPH + H+ (R04725, EC 1.3.1.10). Catalysed by enoyl-[acyl-carrier protein] reductase I: A3K91_1424.
(21) Dodecanoyl-[acyl-carrier protein] + Malonyl-[acyl-carrier protein] => 3-Oxotetradecanoyl-[acp]. Dodecanoyl-[acyl-carrier protein] + Malonyl-[acyl-carrier protein] <=> 3-Oxotetradecanoyl-[acp] + CO2 + Acyl-carrier protein (R04726, EC 2.3.1.179, 2.3.1.41). Catalysed by 3-oxoacyl-[acyl-carrier-protein] synthase I: A3K91_2438; 3-oxoacyl-[acyl-carrier-protein] synthase II: A3K91_2521.
(22) 3-Oxotetradecanoyl-[acp] => (3R)-3-Hydroxytetradecanoyl-[acyl-carrier protein]. (3R)-3-Hydroxytetradecanoyl-[acyl-carrier protein] + NADP+ <=> 3-Oxotetradecanoyl-[acp] + NADPH + H+ (R04566, EC 1.1.1.100). Catalysed by 3-oxoacyl-[acyl-carrier protein] reductase: A3K91_0599, A3K91_1028.
(23) (3R)-3-Hydroxytetradecanoyl-[acyl-carrier protein] => trans-Tetradec-2-enoyl-[acp]. (3R)-3-Hydroxytetradecanoyl-[acyl-carrier protein] <=> trans-Tetradec-2-enoyl-[acp] + H2O (R04568, EC 4.2.1.59). Catalysed by 3-hydroxyacyl-[acyl-carrier-protein] dehydratase: A3K91_0804.
(24) trans-Tetradec-2-enoyl-[acp] => Tetradecanoyl-[acp]. Tetradecanoyl-[acp] + NAD+ <=> trans-Tetradec-2-enoyl-[acp] + NADH + H+ (R04966, EC 1.3.1.9). Catalysed by enoyl-[acyl-carrier protein] reductase I: A3K91_1424. Alternatively: Tetradecanoyl-[acp] + NADP+ <=> trans-Tetradec-2-enoyl-[acp] + NADPH + H+ (R04967, EC 1.3.1.10). Catalysed by enoyl-[acyl-carrier protein] reductase I: A3K91_1424.
(25) Tetradecanoyl-[acp] + Malonyl-[acyl-carrier protein] => 3-Oxohexadecanoyl-[acp]. Tetradecanoyl-[acp] + Malonyl-[acyl-carrier protein] <=> 3-Oxohexadecanoyl-[acp] + CO2 + Acyl-carrier protein (R04968, EC 2.3.1.179, 2.3.1.41). Catalysed by 3-oxoacyl-[acyl-carrier-protein] synthase I: A3K91_2438; 3-oxoacyl-[acyl-carrier-protein] synthase II: A3K91_2521.
(26) 3-Oxohexadecanoyl-[acp] => (3R)-3-Hydroxypalmitoyl-[acyl-carrier protein]. (3R)-3-Hydroxypalmitoyl-[acyl-carrier protein] + NADP+ <=> 3-Oxohexadecanoyl-[acp] + NADPH + H+ (R04543, EC 1.1.1.100). Catalysed by 3-oxoacyl-[acyl-carrier protein] reductase: A3K91_0599, A3K91_1028.
(27) (3R)-3-Hydroxypalmitoyl-[acyl-carrier protein] => trans-Hexadec-2-enoyl-[acp]. (3R)-3-Hydroxypalmitoyl-[acyl-carrier protein] <=> trans-Hexadec-2-enoyl-[acp] + H2O (R04544, EC 4.2.1.59). Catalysed by 3-hydroxyacyl-[acyl-carrier-protein] dehydratase: A3K91_0804.
(28) trans-Hexadec-2-enoyl-[acp] => Hexadecanoyl-[acp]. Hexadecanoyl-[acp] + NAD+ <=> trans-Hexadec-2-enoyl-[acp] + NADH + H+ (R04969, EC 1.3.1.9). Catalysed by enoyl-[acyl-carrier protein] reductase I: A3K91_1424. Alternatively: Hexadecanoyl-[acp] + NADP+ <=> trans-Hexadec-2-enoyl-[acp] + NADPH + H+ (R04970, EC 1.3.1.10). Catalysed by enoyl-[acyl-carrier protein] reductase I: A3K91_1424.

## Reaction sequence 2 (genes listed for only part of it)
(1) Palmitoyl-CoA => trans-Hexadec-2-enoyl-CoA. Palmitoyl-CoA + FAD <=> trans-Hexadec-2-enoyl-CoA + FADH2 (R01279, EC 1.3.8.7, 1.3.99.-). Catalysed by acyl-CoA dehydrogenase: A3K91_1155, A3K91_1699; acyl-CoA dehydrogenase: A3K91_2363.
(2) trans-Hexadec-2-enoyl-CoA <=> (S)-3-Hydroxyhexadecanoyl-CoA. (S)-3-Hydroxyhexadecanoyl-CoA <=> trans-Hexadec-2-enoyl-CoA + H2O (R04738, EC 4.2.1.17). Catalysed by enoyl-CoA hydratase: A3K91_1285; 3-hydroxyacyl-CoA dehydrogenase / enoyl-CoA hydratase / 3-hydroxybutyryl-CoA epimerase: A3K91_1697; 3-hydroxyacyl-CoA dehydrogenase / enoyl-CoA hydratase / 3-hydroxybutyryl-CoA epimerase / enoyl-CoA isomerase: A3K91_2472.
(3) (S)-3-Hydroxyhexadecanoyl-CoA <=> 3-Oxopalmitoyl-CoA. (S)-3-Hydroxyhexadecanoyl-CoA + NAD+ <=> 3-Oxopalmitoyl-CoA + NADH + H+ (R04737, EC 1.1.1.35). Catalysed by 3-hydroxyacyl-CoA dehydrogenase / enoyl-CoA hydratase / 3-hydroxybutyryl-CoA epimerase: A3K91_1697; 3-hydroxyacyl-CoA dehydrogenase / enoyl-CoA hydratase / 3-hydroxybutyryl-CoA epimerase / enoyl-CoA isomerase: A3K91_2472.
(4) 3-Oxopalmitoyl-CoA <=> Tetradecanoyl-CoA + Acetyl-CoA. Tetradecanoyl-CoA + Acetyl-CoA <=> CoA + 3-Oxopalmitoyl-CoA (R03991, EC 2.3.1.16). Catalysed by acetyl-CoA acyltransferase: A3K91_2471.
(5) Tetradecanoyl-CoA => trans-Tetradec-2-enoyl-CoA. Tetradecanoyl-CoA + FAD <=> trans-Tetradec-2-enoyl-CoA + FADH2 (R03990, EC 1.3.8.7, 1.3.99.-). Catalysed by acyl-CoA dehydrogenase: A3K91_1155, A3K91_1699; acyl-CoA dehydrogenase: A3K91_2363.
(6) trans-Tetradec-2-enoyl-CoA <=> (S)-3-Hydroxytetradecanoyl-CoA. (S)-3-Hydroxytetradecanoyl-CoA <=> trans-Tetradec-2-enoyl-CoA + H2O (R04740, EC 4.2.1.17). Catalysed by enoyl-CoA hydratase: A3K91_1285; 3-hydroxyacyl-CoA dehydrogenase / enoyl-CoA hydratase / 3-hydroxybutyryl-CoA epimerase: A3K91_1697; 3-hydroxyacyl-CoA dehydrogenase / enoyl-CoA hydratase / 3-hydroxybutyryl-CoA epimerase / enoyl-CoA isomerase: A3K91_2472.
(7) (S)-3-Hydroxytetradecanoyl-CoA <=> 3-Oxotetradecanoyl-CoA. (S)-3-Hydroxytetradecanoyl-CoA + NAD+ <=> 3-Oxotetradecanoyl-CoA + NADH (R04739, EC 1.1.1.35). Catalysed by 3-hydroxyacyl-CoA dehydrogenase / enoyl-CoA hydratase / 3-hydroxybutyryl-CoA epimerase: A3K91_1697; 3-hydroxyacyl-CoA dehydrogenase / enoyl-CoA hydratase / 3-hydroxybutyryl-CoA epimerase / enoyl-CoA isomerase: A3K91_2472.
(8) 3-Oxotetradecanoyl-CoA <=> Lauroyl-CoA + Acetyl-CoA. Lauroyl-CoA + Acetyl-CoA <=> CoA + 3-Oxotetradecanoyl-CoA (R03858, EC 2.3.1.16). Catalysed by acetyl-CoA acyltransferase: A3K91_2471.
(9) Lauroyl-CoA => 2-trans-Dodecenoyl-CoA. Lauroyl-CoA + FAD <=> 2-trans-Dodecenoyl-CoA + FADH2 (R03857, EC 1.3.8.7, 1.3.99.-). Catalysed by acyl-CoA dehydrogenase: A3K91_1155, A3K91_1699; acyl-CoA dehydrogenase: A3K91_2363.
(10) 2-trans-Dodecenoyl-CoA <=> (S)-3-Hydroxydodecanoyl-CoA. (S)-3-Hydroxydodecanoyl-CoA <=> 2-trans-Dodecenoyl-CoA + H2O (R04170, EC 4.2.1.17). Catalysed by enoyl-CoA hydratase: A3K91_1285; 3-hydroxyacyl-CoA dehydrogenase / enoyl-CoA hydratase / 3-hydroxybutyryl-CoA epimerase: A3K91_1697; 3-hydroxyacyl-CoA dehydrogenase / enoyl-CoA hydratase / 3-hydroxybutyryl-CoA epimerase / enoyl-CoA isomerase: A3K91_2472.
(11) (S)-3-Hydroxydodecanoyl-CoA <=> 3-Oxododecanoyl-CoA. (S)-3-Hydroxydodecanoyl-CoA + NAD+ <=> 3-Oxododecanoyl-CoA + NADH + H+ (R04741, EC 1.1.1.35). Catalysed by 3-hydroxyacyl-CoA dehydrogenase / enoyl-CoA hydratase / 3-hydroxybutyryl-CoA epimerase: A3K91_1697; 3-hydroxyacyl-CoA dehydrogenase / enoyl-CoA hydratase / 3-hydroxybutyryl-CoA epimerase / enoyl-CoA isomerase: A3K91_2472.
(12) 3-Oxododecanoyl-CoA <=> Decanoyl-CoA + Acetyl-CoA. Decanoyl-CoA + Acetyl-CoA <=> CoA + 3-Oxododecanoyl-CoA (R04742, EC 2.3.1.16). Catalysed by acetyl-CoA acyltransferase: A3K91_2471.
(13) Decanoyl-CoA => trans-Dec-2-enoyl-CoA. Decanoyl-CoA + FAD <=> trans-Dec-2-enoyl-CoA + FADH2 (R04754, EC 1.3.8.7, 1.3.99.-). Catalysed by acyl-CoA dehydrogenase: A3K91_1155, A3K91_1699; acyl-CoA dehydrogenase: A3K91_2363.
(14) trans-Dec-2-enoyl-CoA <=> (S)-Hydroxydecanoyl-CoA. (S)-Hydroxydecanoyl-CoA <=> trans-Dec-2-enoyl-CoA + H2O (R04744, EC 4.2.1.17). Catalysed by enoyl-CoA hydratase: A3K91_1285; 3-hydroxyacyl-CoA dehydrogenase / enoyl-CoA hydratase / 3-hydroxybutyryl-CoA epimerase: A3K91_1697; 3-hydroxyacyl-CoA dehydrogenase / enoyl-CoA hydratase / 3-hydroxybutyryl-CoA epimerase / enoyl-CoA isomerase: A3K91_2472.
(15) (S)-Hydroxydecanoyl-CoA <=> 3-Oxodecanoyl-CoA. Reaction R04743. No gene is listed for this step.
(16) 3-Oxodecanoyl-CoA <=> Octanoyl-CoA + Acetyl-CoA. Octanoyl-CoA + Acetyl-CoA <=> CoA + 3-Oxodecanoyl-CoA (R03778, EC 2.3.1.16). Catalysed by acetyl-CoA acyltransferase: A3K91_2471.
(17) Octanoyl-CoA => trans-Oct-2-enoyl-CoA. Octanoyl-CoA + FAD <=> trans-Oct-2-enoyl-CoA + FADH2 (R03777, EC 1.3.8.7, 1.3.99.-). Catalysed by acyl-CoA dehydrogenase: A3K91_1155, A3K91_1699; acyl-CoA dehydrogenase: A3K91_2363.
(18) trans-Oct-2-enoyl-CoA <=> (S)-3-Hydroxyoctanoyl-CoA. (S)-3-Hydroxyoctanoyl-CoA <=> trans-Oct-2-enoyl-CoA + H2O (R04746, EC 4.2.1.17). Catalysed by enoyl-CoA hydratase: A3K91_1285; 3-hydroxyacyl-CoA dehydrogenase / enoyl-CoA hydratase / 3-hydroxybutyryl-CoA epimerase: A3K91_1697; 3-hydroxyacyl-CoA dehydrogenase / enoyl-CoA hydratase / 3-hydroxybutyryl-CoA epimerase / enoyl-CoA isomerase: A3K91_2472.
(19) (S)-3-Hydroxyoctanoyl-CoA <=> 3-Oxooctanoyl-CoA. (S)-3-Hydroxyoctanoyl-CoA + NAD+ <=> 3-Oxooctanoyl-CoA + NADH + H+ (R04745, EC 1.1.1.35). Catalysed by 3-hydroxyacyl-CoA dehydrogenase / enoyl-CoA hydratase / 3-hydroxybutyryl-CoA epimerase: A3K91_1697; 3-hydroxyacyl-CoA dehydrogenase / enoyl-CoA hydratase / 3-hydroxybutyryl-CoA epimerase / enoyl-CoA isomerase: A3K91_2472.
(20) 3-Oxooctanoyl-CoA <=> Hexanoyl-CoA + Acetyl-CoA. Hexanoyl-CoA + Acetyl-CoA <=> CoA + 3-Oxooctanoyl-CoA (R04747, EC 2.3.1.16). Catalysed by acetyl-CoA acyltransferase: A3K91_2471.
(21) Hexanoyl-CoA => trans-Hex-2-enoyl-CoA. Hexanoyl-CoA + FAD <=> trans-Hex-2-enoyl-CoA + FADH2 (R04751, EC 1.3.8.7, 1.3.99.-). Catalysed by acyl-CoA dehydrogenase: A3K91_1155, A3K91_1699; acyl-CoA dehydrogenase: A3K91_2363.
(22) trans-Hex-2-enoyl-CoA <=> (S)-Hydroxyhexanoyl-CoA. (S)-Hydroxyhexanoyl-CoA <=> trans-Hex-2-enoyl-CoA + H2O (R04749, EC 4.2.1.17). Catalysed by enoyl-CoA hydratase: A3K91_1285; 3-hydroxyacyl-CoA dehydrogenase / enoyl-CoA hydratase / 3-hydroxybutyryl-CoA epimerase: A3K91_1697; 3-hydroxyacyl-CoA dehydrogenase / enoyl-CoA hydratase / 3-hydroxybutyryl-CoA epimerase / enoyl-CoA isomerase: A3K91_2472.
(23) (S)-Hydroxyhexanoyl-CoA <=> 3-Oxohexanoyl-CoA. (S)-Hydroxyhexanoyl-CoA + NAD+ <=> 3-Oxohexanoyl-CoA + NADH + H+ (R04748, EC 1.1.1.35). Catalysed by 3-hydroxyacyl-CoA dehydrogenase / enoyl-CoA hydratase / 3-hydroxybutyryl-CoA epimerase: A3K91_1697; 3-hydroxyacyl-CoA dehydrogenase / enoyl-CoA hydratase / 3-hydroxybutyryl-CoA epimerase / enoyl-CoA isomerase: A3K91_2472.
(24) 3-Oxohexanoyl-CoA <=> Butanoyl-CoA + Acetyl-CoA. Acetyl-CoA + Butanoyl-CoA <=> CoA + 3-Oxohexanoyl-CoA (R01177, EC 2.3.1.16, 2.3.1.9). Catalysed by acetyl-CoA C-acetyltransferase: A3K91_0324, A3K91_1027, A3K91_1698; acetyl-CoA acyltransferase: A3K91_2471.
(25) Butanoyl-CoA <=> Crotonoyl-CoA. Butanoyl-CoA + FAD <=> FADH2 + Crotonoyl-CoA (R01175, EC 1.3.8.7, 1.3.99.-). Catalysed by acyl-CoA dehydrogenase: A3K91_1155, A3K91_1699; acyl-CoA dehydrogenase: A3K91_2363.
(26) Crotonoyl-CoA <=> (S)-3-Hydroxybutanoyl-CoA. (S)-3-Hydroxybutanoyl-CoA <=> Crotonoyl-CoA + H2O (R03026, EC 4.2.1.17). Catalysed by enoyl-CoA hydratase: A3K91_1285; 3-hydroxyacyl-CoA dehydrogenase / enoyl-CoA hydratase / 3-hydroxybutyryl-CoA epimerase: A3K91_1697; 3-hydroxyacyl-CoA dehydrogenase / enoyl-CoA hydratase / 3-hydroxybutyryl-CoA epimerase / enoyl-CoA isomerase: A3K91_2472.
(27) (S)-3-Hydroxybutanoyl-CoA <=> Acetoacetyl-CoA. (S)-3-Hydroxybutanoyl-CoA + NAD+ <=> Acetoacetyl-CoA + NADH + H+ (R01975, EC 1.1.1.35). Catalysed by 3-hydroxyacyl-CoA dehydrogenase / enoyl-CoA hydratase / 3-hydroxybutyryl-CoA epimerase: A3K91_1697; 3-hydroxyacyl-CoA dehydrogenase / enoyl-CoA hydratase / 3-hydroxybutyryl-CoA epimerase / enoyl-CoA isomerase: A3K91_2472.
(28) Acetoacetyl-CoA <=> Acetyl-CoA. 2 Acetyl-CoA <=> CoA + Acetoacetyl-CoA (R00238, EC 2.3.1.16, 2.3.1.9). Catalysed by acetyl-CoA C-acetyltransferase: A3K91_0324, A3K91_1027, A3K91_1698; acetyl-CoA acyltransferase: A3K91_2471.

## Reaction sequence 3 (genes listed for only part of it)
(1) Acetyl-CoA => Malonyl-CoA. ATP + Acetyl-CoA + HCO3- <=> ADP + Orthophosphate + Malonyl-CoA (R00742, EC 6.4.1.2). Catalysed by acetyl-CoA carboxylase, biotin carboxylase subunit: A3K91_1127, A3K91_1263; acetyl-CoA carboxylase carboxyl transferase subunit alpha: A3K91_0206; acetyl-CoA carboxylase carboxyl transferase subunit beta: A3K91_0552; acetyl-CoA carboxylase biotin carboxyl carrier protein: A3K91_1128, A3K91_1262, A3K91_1268.
(2) Malonyl-CoA => Malonyl-[acyl-carrier protein]. Malonyl-CoA + Acyl-carrier protein <=> CoA + Malonyl-[acyl-carrier protein] (R01626, EC 2.3.1.39). Catalysed by [acyl-carrier-protein] S-malonyltransferase: A3K91_0598, A3K91_1686.
(3) From the substrate of step 1: Acetyl-CoA => Acetyl-[acyl-carrier protein]. Reaction R01624. No gene is listed for this step.
(4) Acetyl-[acyl-carrier protein] + Malonyl-[acyl-carrier protein] => Acetoacetyl-[acp]. Reaction R04355 (A3K91_2438, A3K91_2521), as in step 1 of reaction sequence 1.

## Further reactions
* Hexadecanoic acid => Palmitoyl-CoA. ATP + Hexadecanoic acid + CoA <=> AMP + Palmitoyl-CoA + Diphosphate (R01280, EC 6.2.1.3). Catalysed by long-chain-fatty-acid---CoA ligase: A3K91_1159, A3K91_1598, A3K91_2401, A3K91_2402.
* Hexadecanoyl-[acp] => 3-Oxostearoyl-[acp]. Hexadecanoyl-[acp] + Malonyl-[acyl-carrier protein] <=> 3-Oxostearoyl-[acp] + Acyl-carrier protein + CO2 (R07762, EC 2.3.1.179, 2.3.1.41). Catalysed by 3-oxoacyl-[acyl-carrier-protein] synthase I: A3K91_2438; 3-oxoacyl-[acyl-carrier-protein] synthase II: A3K91_2521.
* 3-Oxostearoyl-[acp] => (3R)-3-Hydroxyoctadecanoyl-[acyl-carrier protein]. 3-Oxostearoyl-[acp] + NADPH + H+ <=> (3R)-3-Hydroxyoctadecanoyl-[acyl-carrier protein] + NADP+ (R07763, EC 1.1.1.100). Catalysed by 3-oxoacyl-[acyl-carrier protein] reductase: A3K91_0599, A3K91_1028.
* (3R)-3-Hydroxyoctadecanoyl-[acyl-carrier protein] => (2E)-Octadecenoyl-[acp]. (3R)-3-Hydroxyoctadecanoyl-[acyl-carrier protein] <=> (2E)-Octadecenoyl-[acp] + H2O (R07764, EC 2.3.1.-, 4.2.1.-). Catalysed by 3-hydroxyacyl-[acyl-carrier-protein] dehydratase: A3K91_0804.
* (2E)-Octadecenoyl-[acp] => Octadecanoyl-[acyl-carrier protein]. (2E)-Octadecenoyl-[acp] + NADH + H+ <=> Octadecanoyl-[acyl-carrier protein] + NAD+ (R07765, EC 1.3.1.9). Catalysed by enoyl-[acyl-carrier protein] reductase I: A3K91_1424.
* Links Stearoyl-CoA and Oleoyl-CoA. Stearoyl-CoA + 2 Ferrocytochrome b5 + Oxygen + 2 H+ <=> Oleoyl-CoA + 2 Ferricytochrome b5 + 2 H2O (R02222, EC 1.14.19.1). Catalysed by stearoyl-CoA desaturase (Delta-9 desaturase): A3K91_1553.
* Links Stearoyl-CoA and Oleoyl-CoA. Stearoyl-CoA + NADPH + H+ + Oxygen <=> Oleoyl-CoA + NADP+ + 2 H2O (R12048, EC 1.14.19.-). Catalysed by NADPH-dependent stearoyl-CoA 9-desaturase: A3K91_0171; stearoyl-CoA 9-desaturase NADPH oxidoreductase: A3K91_0172.

The pathway described above: Fatty acid metabolism - Psychrobacter alimentarius
KEGG pathway pali01212
Class: Pathway map

## Modules complete in this genome
* beta-Oxidation, acyl-CoA synthesis (M00086)
* Fatty acid biosynthesis, elongation (M00083)
* beta-Oxidation (M00087)
